erythro-tetrahydrobiopterin biosynthesis I in an organism or community that the file does not name
Subsystem of akk_GCF_018847135.1 (Zhangjyfree/fast-mic-manuscript), a genome-scale metabolic model of an organism or community that the file does not name. It holds 5 reactions and 1 gene.

reaction | equation | compartment | EC | gene rule | PMID
GTP 7,8-8,9-dihydrolase | H2O + GTP => 2 H+ + Formate + 7,8-Dihydroneopterin 3'-triphosphate | cytosol | 3.5.4.16 | NZ_CP072025_1_111 | -
formamidopyrimidine nucleoside triphosphate amidohydrolase | H2O + Formamidopyrimidine nucleoside triphosphate <=> H+ + Formate + 2,5-Diaminopyrimidine nucleoside triphosphate | cytosol | 3.5.4.16 | NZ_CP072025_1_111 | -
2,5-Diaminopyrimidine nucleoside triphosphate mutase | 2,5-Diaminopyrimidine nucleoside triphosphate <=> 2,5-Diamino-6-(5'-triphosphoryl-3',4'-trihydroxy-2'-oxopentyl)- amino-4-oxopyrimidine | cytosol | 3.5.4.16 | NZ_CP072025_1_111 | -
2-Amino-4-hydroxy-6-(erythro-1,2,3-trihydroxypropyl) dihydropteridine triphosphate hydrolase | 2,5-Diamino-6-(5'-triphosphoryl-3',4'-trihydroxy-2'-oxopentyl)- amino-4-oxopyrimidine => H2O + 7,8-Dihydroneopterin 3'-triphosphate | cytosol | 3.5.4.16 | NZ_CP072025_1_111 | -
GTP 8,9-hydrolase | H2O + GTP => H+ + Formamidopyrimidine nucleoside triphosphate | cytosol | 3.5.4.16 | NZ_CP072025_1_111 | -